Fatty Acid Oxidation (Butanoate) (PW379616)

Organism: Escherichia coli IAI39
Category: Metabolic
Propagated by homology from PW001017

Description
Fatty acid oxidation is also known as beta-oxidation. Fatty acids are an important energy source because they are anhydrous and can be reduced. Fatty acids are good sources of energy as they yield more energy than carbohydrates. The fatty acid oxidation pathway degrades fatty acids into acetyl-CoA under anaerobic and aerobic conditions. Enzymes of this pathway can process short and long chain fatty acids. The first step in the pathway is the conversion of acyl-CoA to enoyl-CoA. The pathway continues in a cycle, each turn removing two carbon atoms from the input acyl-CoA to produce acetyl-CoA. Each turn also produces NADH.